Pentose phosphate pathway in Helicobacter pylori XZ274
Subsystem of Path2Models BMID000000142332, a genome-scale metabolic model of Helicobacter pylori XZ274. It holds 18 reactions and 14 genes.
The model assigns no subsystems; reactions are grouped by the KEGG pathway of their KEGG reaction, so a group may be only a fragment of its pathway. Arrows are two-way because the pipeline did not curate directions.

1. D-fructose-1,6-bisphosphate D-glyceraldehyde-3-phosphate-lyase (glycerone-phosphate-forming), EC 4.1.2.13
   D-fructofuranose 1,6-bisphosphate(4-) <=> D-glyceraldehyde 3-phosphate + glycerone phosphate  (intracellular)
   Genes: MWE_0250
   KEGG R01068, R01070

2. 2-dehydro-3-deoxy-D-gluconate-6-phosphate D-glyceraldehyde-3-phosphate-lyase, EC 4.1.2.-, 4.1.2.14
   pyruvate + D-glyceraldehyde 3-phosphate <=> 2-dehydro-3-deoxy-6-phosphonato-D-gluconate(3-)  (intracellular)
   Genes: MWE_1279
   KEGG R05605

3. 6-Phospho-D-gluconate hydro-lyase(2-dehydro-3-deoxy-6-phospho-D-gluconate-forming), EC 4.2.1.12
   H2O + 2-dehydro-3-deoxy-6-phosphonato-D-gluconate(3-) <=> 6-phosphonatooxy-D-gluconate  (intracellular)
   Genes: MWE_1280
   KEGG R02036

4. 6-Phospho-D-glucono-1,5-lactone lactonohydrolase, EC 3.1.1.31
   H2O + 6-O-phosphono-D-glucono-1,5-lactone <=> H(+) + 6-phosphonatooxy-D-gluconate  (intracellular)
   Genes: MWE_1282
   KEGG R02035

5. Sedoheptulose-7-phosphate:D-glyceraldehyde-3-phosphate glycolaldehyde transferase, EC 2.2.1.1
   sedoheptulose 7-phosphate(2-) + D-glyceraldehyde 3-phosphate <=> D-xylulose 5-phosphate(2-) + D-ribose 5-phosphate  (intracellular)
   Genes: MWE_0437
   KEGG R01641

6. ATP:D-ribose-5-phosphate diphosphotransferase, EC 2.7.6.1
   H(+) + AMP + 5-phosphoribosyl diphosphate <=> ATP + D-ribose 5-phosphate  (intracellular)
   Genes: MWE_0752
   KEGG R01049

7. D-Ribose 1,5-phosphomutase, EC 5.4.2.2, 5.4.2.7
   alpha-D-ribose 1-phosphate(2-) <=> D-ribose 5-phosphate  (intracellular)
   Genes: MWE_1372 or MWE_1485
   KEGG R01057

8. D-ribose-5-phosphate aldose-ketose-isomerase, EC 5.3.1.20, 5.3.1.6
   D-ribulose 5-phosphate(2-) <=> D-ribose 5-phosphate  (intracellular)
   Genes: MWE_0944
   KEGG R01056

9. D-Ribulose-5-phosphate 3-epimerase, EC 5.1.3.1
   D-xylulose 5-phosphate(2-) <=> D-ribulose 5-phosphate(2-)  (intracellular)
   Genes: MWE_1744
   KEGG R01529

10. D-Fructose 6-phosphate:D-glyceraldehyde-3-phosphate glycolaldehyde transferase, EC 2.2.1.1
   D-xylulose 5-phosphate(2-) + D-erythrose 4-phosphate(2-) <=> D-glyceraldehyde 3-phosphate + beta-D-fructofuranose 6-phosphate(2-)  (intracellular)
   Genes: MWE_0437
   KEGG R01067, R01830

11. sedoheptulose-7-phosphate:D-glyceraldehyde-3-phosphate glyceronetransferase, EC 2.2.1.2
   D-erythrose 4-phosphate(2-) + beta-D-fructofuranose 6-phosphate(2-) <=> sedoheptulose 7-phosphate(2-) + D-glyceraldehyde 3-phosphate  (intracellular)
   Genes: MWE_1684
   KEGG R01827, R08575

12. D-Fructose-1,6-bisphosphate 1-phosphohydrolase, EC 3.1.3.11
   H2O + D-fructofuranose 1,6-bisphosphate(4-) <=> beta-D-fructofuranose 6-phosphate(2-) + phosphate  (intracellular)
   Genes: MWE_1745
   KEGG R00762, R04780

13. alpha-D-Glucose 6-phosphate ketol-isomerase, EC 5.3.1.9
   beta-D-fructofuranose 6-phosphate(2-) <=> alpha-D-glucose 6-phosphate(2-)  (intracellular)
   Genes: MWE_1357
   KEGG R02740

14. alpha-D-Glucose 6-phosphate ketol-isomerase, EC 5.1.3.15, 5.3.1.9
   alpha-D-glucose 6-phosphate(2-) <=> beta-D-glucose 6-phosphate(2-)  (intracellular)
   Genes: MWE_1357
   KEGG R02739

15. D-glucose-6-phosphate:NADP+ 1-oxidoreductase, EC 1.1.1.49
   H(+) + 6-O-phosphono-D-glucono-1,5-lactone + NADPH <=> NADP(+) + beta-D-glucose 6-phosphate(2-)  (intracellular)
   Genes: MWE_1281
   KEGG R00835, R02736

16. ATP:D-fructose-6-phosphate 1-phosphotransferase, EC 2.7.1.11
   H(+) + D-fructofuranose 1,6-bisphosphate(4-) + ADP <=> ATP + beta-D-fructofuranose 6-phosphate(2-)  (intracellular)
   Genes: MWE_1745
   KEGG R00756, R04779

17. ADP:D-fructose-6-phosphate 1-phosphotransferase, EC 2.7.1.146
   H(+) + AMP + D-fructofuranose 1,6-bisphosphate(4-) <=> ADP + beta-D-fructofuranose 6-phosphate(2-)  (intracellular)
   Genes: MWE_1745
   KEGG R05805, R09084

18. 2-deoxy-D-ribose 1-phosphate 1,5-phosphomutase, EC 5.4.2.7
   2-deoxy-alpha-D-ribose 1-phosphate(2-) <=> 2-deoxy-D-ribofuranose 5-phosphate(2-)  (intracellular)
   Genes: MWE_1372
   KEGG R02749